AGORA2 Streptococcus pneumoniae GA16531: Pentose phosphate pathway
Organism: Streptococcus pneumoniae GA16531
18 reactions and 19 genes.

- 2-Dehydro-3-deoxy-D-gluconate 6-phosphate <-> Glyceraldehyde 3-phosphate + Pyruvate in the cytosol. 2-dehydro-3-deoxy-D-gluconate-6-phosphate (EC 4.1.2.14), encoded by 760781.3.331_1.peg.
- 2-deoxy-D-ribose 5-phosphate(2-) <-> Acetaldehyde + Glyceraldehyde 3-phosphate in the cytosol. 2-Deoxy-D-ribose-5-phosphate acetaldehyde-lyase (EC 4.1.2.4), encoded by SPAR40_RS07975.
- alpha-D-Ribose 5-phosphate + D-xylulose 5-phosphate(2-) <-> Glyceraldehyde 3-phosphate + Sedoheptulose 7-phosphate in the cytosol. Transketolase (EC 2.2.1.1), encoded by 760781.3.1613_42.peg or 760781.3.2055_42.peg or 760781.3.2155_43.peg or 760781.3.2156_44.peg.
- D-Erythrose 4-phosphate + D-xylulose 5-phosphate(2-) <-> D-Fructose 6-phosphate + Glyceraldehyde 3-phosphate in the cytosol. Transketolase (EC 2.2.1.1), encoded by 760781.3.1613_42.peg or 760781.3.2055_42.peg or 760781.3.2155_43.peg or 760781.3.2156_44.peg.
- ATP + Sedoheptulose 7-phosphate -> ADP + H+ + Sedoheptulose 1,7-bisphosphate in the cytosol. ATPSedoheptulose 7-phosphate 1-phosphotransferase (EC 2.7.1.11), encoded by SPAR40_RS08255.
- Sedoheptulose 1,7-bisphosphate <-> Dihydroxyacetone phosphate + D-Erythrose 4-phosphate in the cytosol. Sedoheptulose 1,7-bisphosphate D-glyceraldehyde-3-phosphate-lyase (EC 4.1.2.13), encoded by SPAR40_RS06900.
- beta-D-glucose 6-phosphate + NADP+ <-> 6-phospho-D-glucono-1,5-lactone + H+ + NADPH in the cytosol. beta-D-Glucose-6-phosphateNADP+ 1-oxoreductase (EC 1.1.1.49), encoded by 760781.3.1238_46.peg.
- 6-phospho-D-glucono-1,5-lactone + H2O -> 6-Phospho-D-gluconate + H+ in the cytosol. 6-Phosphogluconolactonase (EC 3.1.1.31), encoded by 760781.3.1497_32.peg.
- 6-Phospho-D-gluconate + NADP+ -> CO2 + NADPH + D-ribulose 5-phosphate(2-) in the cytosol. Phosphogluconate Dehydrogenase (EC 1.1.1.351, 1.1.1.44), encoded by 760781.3.389_18.peg or 760781.3.390_18.peg.
- D-ribulose 5-phosphate(2-) <-> D-xylulose 5-phosphate(2-) in the cytosol. Ribulose 5-Phosphate 3-Epimerase (EC 5.1.3.1), encoded by SPAR40_RS0103825 or SPAR40_RS11490.
- alpha-D-Ribose 5-phosphate <-> D-ribulose 5-phosphate(2-) in the cytosol. Ribose-5-Phosphate Isomerase (EC 5.3.1.6), encoded by SPAR40_RS07905.
- D-Glucose 6-phosphate + NADP+ -> 6-phospho-D-glucono-1,5-lactone + H+ + NADPH in the cytosol. glucose 6-phosphate dehydrogenase, encoded by 760781.3.1238_46.peg.
- alpha-D-Ribose 1-phosphate <-> alpha-D-Ribose 5-phosphate in the cytosol. Phosphopentomutase (EC 5.4.2.-, 5.4.2.2, 5.4.2.7), encoded by SPAR40_RS07910.
- ATP + alpha-D-Ribose 5-phosphate <-> AMP + H+ + 5-Phospho-alpha-D-ribose 1-diphosphate in the cytosol. Phosphoribosylpyrophosphate Synthetase (EC 2.7.6.1), encoded by SPAR40_RS04245 or SPAR40_RS09165.
- ATP + L-Ribulose -> ADP + H+ + L-Ribulose 5-phosphate in the cytosol. L-ribulokinase (L-ribulose) (EC 2.7.1.16), no gene assigned.
- NAD+ + xylitol <-> H+ + NADH + D-xylulose in the cytosol. Xylitol Dehydrogenase (D-Xyulose-Forming) (EC 1.1.1.9), encoded by SPAR40_RS09895.
- ATP + D-xylulose -> ADP + H+ + D-xylulose 5-phosphate(2-) in the cytosol. Xylulokinase (EC 2.7.1.17), no gene assigned.
- 2-Deoxy-D-ribose 1-phosphate <-> 2-deoxy-D-ribose 5-phosphate(2-) in the cytosol. 2-Deoxy-D-Ribose 1-Phosphate 1, 5-Phosphomutase Ec:5.4.2.7, encoded by SPAR40_RS07910.

Genes: SPAR40_RS07975, 760781.3.331_1.peg, SPAR40_RS06900, 760781.3.1238_46.peg, 760781.3.389_18.peg, 760781.3.390_18.peg, SPAR40_RS08255, 760781.3.1497_32.peg, SPAR40_RS07910, SPAR40_RS04245, SPAR40_RS09165, SPAR40_RS0103825, SPAR40_RS11490, SPAR40_RS07905, 760781.3.1613_42.peg, 760781.3.2055_42.peg, 760781.3.2155_43.peg, 760781.3.2156_44.peg, SPAR40_RS09895